A KEGG organism pathway
Organism: Alteromonas mediterranea 615 (Prokaryotes > Bacteria > other Gammaproteobacteria > Alteromonas)
The steps and any description are KEGG's general ones. This genome's genes are matched to them by orthology.

Reaction sequence 1
1. Nitrate => Nitrite. Nitrite + Acceptor + H2O <=> Nitrate + Reduced acceptor (R00798, EC 1.7.99.-). Catalysed by nitrate reductase / nitrite oxidoreductase, alpha subunit: narG (I633_19870); nitrate reductase / nitrite oxidoreductase, beta subunit: narH (I633_19865); assimilatory nitrate reductase catalytic subunit: I633_03355; nitrate reductase gamma subunit: I633_19855. Alternatively: Nitrate + Hydroquinone <=> Nitrite + Quinone + H2O (R09497, EC 1.7.5.1). Catalysed by nitrate reductase / nitrite oxidoreductase, alpha subunit: narG; nitrate reductase / nitrite oxidoreductase, beta subunit: narH; nitrate reductase gamma subunit: I633_19855.
2. Nitrite => Ammonia. Ammonia + 3 NAD+ + 2 H2O <=> Nitrite + 3 NADH + 3 H+ (R00787, EC 1.7.1.15). Catalysed by nitrite reductase (NADH) large subunit: I633_03345; nitrite reductase (NADH) small subunit: I633_03350.

Further reactions
- Ammonia => L-Glutamine. ATP + L-Glutamate + Ammonia <=> ADP + Orthophosphate + L-Glutamine (R00253, EC 6.3.1.2). Catalysed by glutamine synthetase: I633_16470.
- L-Glutamate <=> Ammonia. L-Glutamate + NADP+ + H2O <=> 2-Oxoglutarate + Ammonia + NADPH + H+ (R00248, EC 1.4.1.13, 1.4.1.4). Catalysed by glutamate dehydrogenase (NADP+): I633_09865; glutamate synthase (NADPH) small chain: gltD (I633_16235).
- L-Glutamine => L-Glutamate. 2 L-Glutamate + NADP+ <=> L-Glutamine + 2-Oxoglutarate + NADPH + H+ (R00114, EC 1.4.1.13). Catalysed by glutamate synthase (NADPH) small chain: gltD.
- CO2 => HCO3-. HCO3- + H+ <=> CO2 + H2O (R10092, EC 4.2.1.1). Catalysed by carbonic anhydrase: I633_05735.
- HCO3- + Cyanate => Carbamate. Cyanate + H+ + HCO3- <=> CO2 + Carbamate (R03546, EC 4.2.1.104). Catalysed by cyanate lyase: I633_07845.

Other genes on the map
- I633_19900: nitrate/nitrite antiporter [K02575]
- I633_20030: nitrate/nitrite transporter [K02575]
- I633_20035: Nitrate transporter [K02575]
- I633_03375: nitrate/sulfonate/bicarbonate ABC transporter periplasmic protein [K15576]
- I633_03380: putative nitrate ABC transporter permease [K15577]

Name of this pathway: Nitrogen metabolism - Alteromonas mediterranea 615
KEGG pathway amh00910
Class: Metabolism > Energy metabolism

Modules complete in this genome
- Dissimilatory nitrate reduction, nitrate => ammonia (M00530)
